Ascorbate and aldarate metabolism in Collinsella ihuae GD8
Subsystem of AGORA2 Collinsella ihuae GD8, a genome-scale metabolic model of Collinsella ihuae GD8, version 2.01. It holds 3 reactions and 3 genes.

1. galactarate dehydratase (GALCTD), EC 4.2.1.42
   D-Galactarate -> 5-Dehydro-4-deoxy-D-glucarate + Water  (cytosol)
   Genes: BN3789_RS03865
   MetaNetX MNXR2498

2. glucarate dehydratase (GLCRD), EC 4.2.1.40
   D-glucarate(2-) -> 5-Dehydro-4-deoxy-D-glucarate + Water  (cytosol)
   Genes: BN3789_RS03855 or BN3789_RS03850
   MetaNetX MNXR2675

3. D-glucarate hydro-lyase (GLCRHL), EC 4.2.1.40
   D-glucarate(2-) -> 2-Dehydro-3-deoxy-D-glucarate + Water  (cytosol)
   Genes: BN3789_RS03855 or BN3789_RS03850
   MetaNetX MNXR17798

Genes: BN3789_RS03865, BN3789_RS03855, BN3789_RS03850